One subsystem of AGORA2 Escherichia coli FDA504, a genome-scale metabolic model of Escherichia coli FDA504, version 2.01: 27 reactions and 36 genes.

1. 5-dehydro-D-gluconate reductase, EC 1.1.1.69
   5-Dehydro-D-gluconate + proton + Nicotinamide adenine dinucleotide phosphate - reduced <-> D-gluconate + Nicotinamide adenine dinucleotide phosphate  (cytosol)
   MetaNetX MNXR7181

2. gluconokinase, EC 2.7.1.12
   ATP + D-gluconate -> 6-Phospho-D-gluconate + ADP + proton  (cytosol)
   Genes: (WP_000108330.1 or BC21_RS04325) or (WP_000108330.1 or BC21_RS04325)
   Rhea 19436; KEGG R01737; MetaNetX MNXR100390

3. 6-phosphogluconate dehydratase, EC 4.2.1.12
   6-Phospho-D-gluconate -> 2-Dehydro-3-deoxy-D-gluconate 6-phosphate + Water  (cytosol)
   Genes: 1005470.3.2591_2.peg
   MetaNetX MNXR1874

4. 2-dehydro-3-deoxy-phosphogluconate aldolase, EC 4.1.2.14
   2-Dehydro-3-deoxy-D-gluconate 6-phosphate -> Glyceraldehyde 3-phosphate + Pyruvate  (cytosol)

5. 2-Deoxy-D-ribose-5-phosphate acetaldehyde-lyase, EC 4.1.2.4
   2-deoxy-D-ribose 5-phosphate(2-) <-> Acetaldehyde + Glyceraldehyde 3-phosphate  (cytosol)
   Genes: BC21_RS23405
   MetaNetX MNXR50871

6. Transaldolase, EC 2.2.1.2
   Glyceraldehyde 3-phosphate + Sedoheptulose 7-phosphate <-> D-Erythrose 4-phosphate + D-Fructose 6-phosphate  (cytosol)
   Genes: 1005470.3.216_41.peg or 1005470.3.3382_41.peg
   KEGG R01827; MetaNetX MNXR104715

7. Sedoheptulose 1,7-bisphosphate D-glyceraldehyde-3-phosphate-lyase, EC 4.1.2.13
   Sedoheptulose 1,7-bisphosphate <-> Dihydroxyacetone phosphate + D-Erythrose 4-phosphate  (cytosol)
   Genes: (BC21_RS30325 or BC21_RS06655) or BC21_RS10710 or WP_000440775.1
   MetaNetX MNXR2186

8. Transketolase, EC 2.2.1.1
   D-Erythrose 4-phosphate + D-xylulose 5-phosphate(2-) <-> D-Fructose 6-phosphate + Glyceraldehyde 3-phosphate  (cytosol)
   Genes: 1005470.3.3383_42.peg or 1005470.3.3894_42.peg
   KEGG R01830; MetaNetX MNXR104869

9. D-xylulose-5-phosphate:thiamin diphosphate glycolaldehydetransferase
   proton + Thiamine diphosphate + D-xylulose 5-phosphate(2-) <-> alpha,beta-Dihydroxyethyl-ThDP + Glyceraldehyde 3-phosphate  (cytosol)
   Genes: WP_000006821.1

10. Transketolase, EC 2.2.1.1
   alpha-D-Ribose 5-phosphate + D-xylulose 5-phosphate(2-) <-> Glyceraldehyde 3-phosphate + Sedoheptulose 7-phosphate  (cytosol)
   Genes: 1005470.3.3383_42.peg or 1005470.3.3894_42.peg
   MetaNetX MNXR104868

11. ATPSedoheptulose 7-phosphate 1-phosphotransferase, EC 2.7.1.11
   ATP + Sedoheptulose 7-phosphate -> ADP + proton + Sedoheptulose 1,7-bisphosphate  (cytosol)
   Genes: BC21_RS01745
   MetaNetX MNXR4174

12. Phosphogluconate Dehydrogenase, EC 1.1.1.351, 1.1.1.44
   6-Phospho-D-gluconate + Nicotinamide adenine dinucleotide phosphate -> Carbon dioxide + Nicotinamide adenine dinucleotide phosphate - reduced + D-ribulose 5-phosphate(2-)  (cytosol)
   Genes: 1005470.3.2840_18.peg
   Rhea 10119; KEGG R01528; MetaNetX MNXR100389

13. Ribulose 5-Phosphate 3-Epimerase, EC 5.1.3.1
   D-ribulose 5-phosphate(2-) <-> D-xylulose 5-phosphate(2-)  (cytosol)
   Genes: WP_000816280.1 or BC21_RS04610
   KEGG R01529; MetaNetX MNXR104083

14. Ribose-5-Phosphate Isomerase, EC 5.3.1.6
   alpha-D-Ribose 5-phosphate <-> D-ribulose 5-phosphate(2-)  (cytosol)
   MetaNetX MNXR104084

15. Deoxyribokinase, EC 2.7.1.15
   ATP + 2-deoxy-D-ribose -> 2-deoxy-D-ribose 5-phosphate(2-) + ADP + proton  (cytosol)
   Genes: BC21_RS02510 or WP_000621641.1 or WP_001300603.1
   Rhea 30874; KEGG R02750; MetaNetX MNXR97781

16. 2-Deoxy-D-Ribose 1-Phosphate 1, 5-Phosphomutase Ec:5.4.2.7
   2-Deoxy-D-ribose 1-phosphate <-> 2-deoxy-D-ribose 5-phosphate(2-)  (cytosol)
   Genes: (BC21_RS23395 or WP_000816471.1) or BC21_RS00560
   MetaNetX MNXR4396

17. glucose 6-phosphate dehydrogenase
   D-Glucose 6-phosphate + Nicotinamide adenine dinucleotide phosphate -> 6-phospho-D-glucono-1,5-lactone + proton + Nicotinamide adenine dinucleotide phosphate - reduced  (cytosol)
   Genes: BC21_RS12325 or WP_000301737.1

18. 6-Phosphogluconolactonase, EC 3.1.1.31
   6-phospho-D-glucono-1,5-lactone + Water -> 6-Phospho-D-gluconate + proton  (cytosol)
   Genes: 1005470.3.1050_32.peg
   Rhea 12559; KEGG R02035; MetaNetX MNXR102539

19. Glucose dehydrogenase (ubiquinone-8 as acceptor), periplasmatic
   D-glucose [periplasm] + Water [periplasm] + Ubiquinone-8 [cytosol] -> D-gluconate [periplasm] + proton [periplasm] + Ubiquinol-8 [cytosol]

20. ATP:Sedoheptulose 1-Phosphotransferase, EC 2.7.1.3
   Sedoheptulose + ATP <-> Sedoheptulose 1-phosphate + ADP + proton  (cytosol)
   Genes: BC21_RS01450
   KEGG R03819

21. L-idonate 5-dehydrogenase, EC 1.1.1.264
   5-Dehydro-D-gluconate + proton + Nicotinamide adenine dinucleotide - reduced <-> L-Idonate + Nicotinamide adenine dinucleotide  (cytosol)
   MetaNetX MNXR21918

22. Phosphopentomutase, EC 5.4.2.-, 5.4.2.2, 5.4.2.7
   alpha-D-Ribose 1-phosphate <-> alpha-D-Ribose 5-phosphate  (cytosol)
   Genes: (BC21_RS23395 or WP_000816471.1) or (WP_000775783.1 or BC21_RS14985) or BC21_RS00560
   MetaNetX MNXR103115

23. Phosphoribosylpyrophosphate Synthetase, EC 2.7.6.1
   ATP + alpha-D-Ribose 5-phosphate <-> AMP + proton + 5-Phospho-alpha-D-ribose 1-diphosphate  (cytosol)
   Genes: BC21_RS15860 or WP_001298109.1
   MetaNetX MNXR103215

24. Ribokinase, EC 2.7.1.15
   ATP + D-ribose -> ADP + proton + alpha-D-Ribose 5-phosphate  (cytosol)
   Genes: WP_000621641.1 or BC21_RS02510 or WP_001300603.1
   MetaNetX MNXR103431

25. D-Ribulokinase, EC 2.7.1.47
   ATP + D-ribulose -> ADP + proton + D-ribulose 5-phosphate(2-)  (cytosol)
   Genes: (WP_000951872.1 or BC21_RS23000) or (WP_001195634.1 or BC21_RS10675)

26. L-ribulokinase (L-ribulose), EC 2.7.1.16
   ATP + L-Ribulose -> ADP + proton + L-Ribulose 5-phosphate  (cytosol)
   Genes: WP_000951872.1 or BC21_RS23000
   MetaNetX MNXR5448

27. Xylulokinase, EC 2.7.1.17
   ATP + D-xylulose -> ADP + proton + D-xylulose 5-phosphate(2-)  (cytosol)
   Genes: BC21_RS03565
   KEGG R01639; MetaNetX MNXR105255

Genes: BC21_RS02510, WP_000621641.1, WP_001300603.1, BC21_RS23405, 1005470.3.2591_2.peg, BC21_RS30325, BC21_RS06655, BC21_RS10710, WP_000440775.1, BC21_RS12325, WP_000301737.1, 1005470.3.2840_18.peg, WP_000108330.1, BC21_RS04325, BC21_RS01450, BC21_RS01745, 1005470.3.1050_32.peg, BC21_RS23395, WP_000816471.1, WP_000775783.1, BC21_RS14985, BC21_RS00560, BC21_RS15860, WP_001298109.1, WP_000951872.1, BC21_RS23000, WP_001195634.1, BC21_RS10675, WP_000816280.1, BC21_RS04610, 1005470.3.216_41.peg, 1005470.3.3382_41.peg, WP_000006821.1, 1005470.3.3383_42.peg, 1005470.3.3894_42.peg, BC21_RS03565

Subsystem: Pentose phosphate pathway